ijo1366_netrxn_irreversible (dmccloskey/SBaaS): Threonine and Lysine Metabolism
Organism: Escherichia coli str. K-12 substr. MG1655
19 reactions and 12 genes.

reaction | equation | compartment | EC | gene rule | PMID
APPLDHr: aminopropanol dehydrogenase reversible | NADH + H+ + Aminoacetone → 1-Aminopropan-2-ol + NAD+ | cytoplasm | 1.1.1.75, 2.3.1.37 | gldA [b3945] | -
APPLDHr_reverse | NAD+ + 1-Aminopropan-2-ol → NADH + Aminoacetone + H+ | cytoplasm | - | gldA [b3945] | -
ASAD: aspartate-semialdehyde dehydrogenase | NADP+ + L-Aspartate 4-semialdehyde + Phosphate → 4-Phospho-L-aspartate + NADPH + H+ | cytoplasm | 1.2.1.11 | asd [b3433] | -
ASAD_reverse | 4-Phospho-L-aspartate + NADPH + H+ → L-Aspartate 4-semialdehyde + NADP+ + Phosphate | cytoplasm | - | asd [b3433] | -
HSDy_reverse | NADPH + L-Aspartate 4-semialdehyde + H+ → NADP+ + L-Homoserine | cytoplasm | - | metL [b3940] or thrA [b0002] | -
HSDy: homoserine dehydrogenase (NADPH) | NADP+ + L-Homoserine → L-Aspartate 4-semialdehyde + NADPH + H+ | cytoplasm | 1.1.1.3 | metL [b3940] or thrA [b0002] | -
aspsa_to_sl2a6o | Pyruvate + Succinyl-CoA + NADPH + L-Aspartate 4-semialdehyde → CoA + NADP+ + N-Succinyl-2-L-amino-6-oxoheptanedioate + H2O | cytoplasm | - | - | -
SDPTA_reverse | N-Succinyl-2-L-amino-6-oxoheptanedioate + L-Glutamate → N-Succinyl-LL-2,6-diaminoheptanedioate + 2-Oxoglutarate | cytoplasm | - | argD [b3359] | -
SDPTA: succinyldiaminopimelate transaminase | N-Succinyl-LL-2,6-diaminoheptanedioate + 2-Oxoglutarate → N-Succinyl-2-L-amino-6-oxoheptanedioate + L-Glutamate | cytoplasm | 2.6.1.17 | argD [b3359] | -
SDPDS: succinyl-diaminopimelate desuccinylase | N-Succinyl-LL-2,6-diaminoheptanedioate + H2O → LL-2,6-Diaminoheptanedioate + Succinate | cytoplasm | 3.5.1.18 | dapE [b2472] | -
DAPE: diaminopimelate epimerase | LL-2,6-Diaminoheptanedioate → meso-2,6-Diaminoheptanedioate | cytoplasm | 5.1.1.7 | dapF [b3809] | -
DAPDC: diaminopimelate decarboxylase | H+ + meso-2,6-Diaminoheptanedioate → L-Lysine + CO2 | cytoplasm | 4.1.1.20 | lysA [b2838] | -
DAPE_reverse | meso-2,6-Diaminoheptanedioate → LL-2,6-Diaminoheptanedioate | cytoplasm | - | dapF [b3809] | -
hom-L_to_thr-L | H2O + ATP + L-Homoserine → Phosphate + L-Threonine + H+ + ADP | cytoplasm | - | - | -
THRAi: Threonine aldolase | L-Threonine → Acetaldehyde + Glycine | cytoplasm | - | glyA [b2551] or ltaE [b0870] | -
ASPK_reverse | 4-Phospho-L-aspartate + ADP → ATP + L-Aspartate | cytoplasm | - | thrA [b0002] or metL [b3940] or lysC [b4024] | -
ASPK: aspartate kinase | L-Aspartate + ATP → ADP + 4-Phospho-L-aspartate | cytoplasm | 2.7.2.4 | thrA [b0002] or metL [b3940] or lysC [b4024] | -
ATHRDHr: L-allo-threonine dehydrogenase | NADP+ + L-Allo-threonine → L-2-Amino-3-oxobutanoate + NADPH + H+ | cytoplasm | 1.1.1.381 | ydfG [b1539] | -
ATHRDHr_reverse | NADPH + L-2-Amino-3-oxobutanoate + H+ → NADP+ + L-Allo-threonine | cytoplasm | - | ydfG [b1539] | -

Genes: gldA, asd, thrA, metL, lysC, ydfG, lysA, dapF, dapE, argD, glyA, ltaE